beta-Alanine Metabolism (SMP0440454)

Organism: Pseudomonas putida KT2440
Category: Metabolite Pathway / Metabolic
Propagated by homology from SMP0000915

Description:
Beta-Alanine metabolism starts as a product of aspartate metabolism. Aspartate is decarboxylated by aspartate 1-decarboxylase, releasing carbon dioxide and beta-alanine. Beta-Alanine is then metabolized through a pantothenate synthease resulting in pantothenic acid. Pantothenic acid then undergoes phosphorylation through an ATP-driven pantothenate kinase, resulting in D-4-phosphopantothenate. Pantothenate, vitamin B5, is a precursor for synthesis of 4'-phosphopantetheine moiety of coenzyme A and acyl carrier protein. Plants and microorganisms can synthesize pantothenate de novo, but animals must obtain it from diet. Enzymes of beta-alanine metabolism are targets for anti-microbial drugs.